One subsystem of AGORA 1.03 Acidaminococcus fermentans DSM 20731, a genome-scale metabolic model of Acidaminococcus fermentans DSM 20731: 3 reactions and 5 genes.

reaction | equation | compartment | EC | gene rule | PMID
adenosine hydrolase | Adenosine + H2O → Adenine + D-ribose | cytosol | 3.2.2.1, 3.2.2.7, 3.2.2.8 | g.2555.peg.417 or g.2555.peg.1341 | -
5-Nucleotidase (IMP) | H2O + IMP → Inosine + phosphate | cytosol | 3.1.3.5, 3.1.3.99 | g.2555.peg.1693 | -
xanthine phosphoribosyltransferase | 5-Phospho-alpha-D-ribose 1-diphosphate + Xanthine → Diphosphate + Xanthosine 5-phosphate | cytosol | 2.4.2.22, 2.4.2.8 | g.2555.peg.685 or g.2555.peg.1612 | -

Genes: g.2555.peg.417, g.2555.peg.1341, g.2555.peg.1693, g.2555.peg.685, g.2555.peg.1612

Subsystem: Purine catabolism